Entner-Doudoroff pathway III (semi-phosphorylative) in an organism or community that the file does not name
Subsystem of GCA_000018045.1 (dienerlab/2026_strain_course), a genome-scale metabolic model of an organism or community that the file does not name. It holds 31 reactions and 17 genes.

1. D-Glucose:NADP+ 1-oxidoreductase, EC 1.1.1.119, 1.1.1.360
   D-Glucose + NADP <=> H+ + NADPH + D-Glucono-1,4-lactone  (cytosol)
   KEGG R00301; MetaNetX MNXR106462

2. D-Glucose:NADP+ 1-oxidoreductase, EC 1.1.1.119, 1.1.1.360
   beta-D-Glucose + NADP <=> H+ + NADPH + D-Glucono-1,4-lactone  (cytosol)

3. D-Glucose:NADP+ 1-oxidoreductase, EC 1.1.1.119, 1.1.1.360
   NADP + ALPHA-D-GLUCOSE <=> H+ + NADPH + D-Glucono-1,4-lactone  (cytosol)

4. 2-phospho-D-glycerate hydro-lyase (phosphoenolpyruvate-forming), EC 4.2.1.11
   2-Phospho-D-glycerate <=> H2O + Phosphoenolpyruvate  (cytosol)
   Genes: CP000822_1_1279 or CP000822_1_3446
   KEGG R00658; MetaNetX MNXR97932

5. ATP:pyruvate 2-O-phosphotransferase, EC 2.7.1.40
   H+ + ADP + Phosphoenolpyruvate => Pyruvate + ATP  (cytosol)
   Genes: CP000822_1_1419 or CP000822_1_932
   KEGG R00200; MetaNetX MNXR103371

6. 2-dehydro-3-deoxy-D-galactonate-6-phosphate D-glyceraldehyde-3-phosphate-lyase (pyruvate-forming), EC 4.1.2.55, 4.1.2.14
   2-Dehydro-3-deoxy-D-galactonate 6-phosphate <=> Pyruvate + Glyceraldehyde3-phosphate  (cytosol)
   Genes: CP000822_1_2983 or CP000822_1_4258 or CP000822_1_936
   KEGG R01064; MetaNetX MNXR97220

7. 2-dehydro-3-deoxy-D-gluconate-6-phosphate D-glyceraldehyde-3-phosphate-lyase, EC 4.1.2.55, 4.1.2.14
   2-Keto-3-deoxy-6-phosphogluconate <=> Pyruvate + Glyceraldehyde3-phosphate  (cytosol)
   Genes: CP000822_1_2983 or CP000822_1_4258 or CP000822_1_936
   KEGG R05605; MetaNetX MNXR97897

8. D-4-Hydroxy-2-oxoglutarate glyoxylate-lyase, EC 4.1.2.55, 4.1.2.14
   (2R)-2-hydroxy-4-oxopentanedioate <=> Pyruvate + Glyoxalate  (cytosol)
   Genes: CP000822_1_2983 or CP000822_1_4258 or CP000822_1_936

9. D-glyceraldehyde 3-phosphate:NADP+ oxidoreductase, EC 1.2.1.9
   H2O + NADP + Glyceraldehyde3-phosphate => 2 H+ + NADPH + 3-Phosphoglycerate  (cytosol)
   Genes: CP000822_1_1206 or CP000822_1_1231 or CP000822_1_2136 or CP000822_1_3338 or CP000822_1_3857
   KEGG R01058; MetaNetX MNXR106811

10. 2-Phospho-D-glycerate 2,3-phosphomutase, EC 5.4.2.12
   2-Phospho-D-glycerate <=> 3-Phosphoglycerate  (cytosol)
   Genes: CP000822_1_1972 or CP000822_1_4207
   KEGG R01518; MetaNetX MNXR102547

11. glyceraldehyde-3-phosphate dehydrogenase [NAD], EC 1.2.1.90
   H2O + NAD + Glyceraldehyde3-phosphate => 2 H+ + NADH + 3-Phosphoglycerate  (cytosol)

12. GTP:pyruvate 2-O-phosphotransferase, EC 2.7.1.40
   H+ + Phosphoenolpyruvate + GDP => Pyruvate + GTP  (cytosol)
   Genes: CP000822_1_1419 or CP000822_1_932
   KEGG R00430; MetaNetX MNXR100460

13. CTP:pyruvate 2-O-phosphotransferase, EC 2.7.1.40
   H+ + Phosphoenolpyruvate + CDP => Pyruvate + CTP  (cytosol)
   Genes: CP000822_1_1419 or CP000822_1_932
   KEGG R00572; MetaNetX MNXR103373

14. UTP:pyruvate 2-O-phosphotransferase, EC 2.7.1.40
   H+ + UDP + Phosphoenolpyruvate => Pyruvate + UTP  (cytosol)
   Genes: CP000822_1_1419 or CP000822_1_932
   KEGG R00659; MetaNetX MNXR103372

15. ITP:pyruvate 2-O-phosphotransferase, EC 2.7.1.40
   H+ + Phosphoenolpyruvate + IDP => Pyruvate + ITP  (cytosol)
   Genes: CP000822_1_1419 or CP000822_1_932
   KEGG R00724; MetaNetX MNXR103374

16. dATP:pyruvate 2-O-phosphotransferase, EC 2.7.1.40
   H+ + Phosphoenolpyruvate + dADP => Pyruvate + dATP  (cytosol)
   Genes: CP000822_1_1419 or CP000822_1_932
   KEGG R01138; MetaNetX MNXR97145

17. dGTP:pyruvate 2-O-phosphotransferase, EC 2.7.1.40
   H+ + Phosphoenolpyruvate + dGDP => Pyruvate + dGTP  (cytosol)
   Genes: CP000822_1_1419 or CP000822_1_932
   KEGG R01858; MetaNetX MNXR95613

18. NTP:pyruvate O2-phosphotransferase, EC 2.7.1.40
   H+ + Phosphoenolpyruvate + NDP => Pyruvate + NTP  (cytosol)
   Genes: CP000822_1_1419 or CP000822_1_932
   KEGG R02320; MetaNetX MNXR107441

19. beta-D-Glucose:NADP+ 1-oxoreductase, EC 1.1.1.119, 1.1.1.360
   beta-D-Glucose + NADP <=> H+ + NADPH + Gluconolactone  (cytosol)
   KEGG R01521; MetaNetX MNXR107039

20. D-Glucono-1,5-lactone lactonohydrolase, EC 3.1.1.17
   H2O + Gluconolactone => H+ + GLCN  (cytosol)
   KEGG R01519; MetaNetX MNXR107037

21. D-gluconate hydro-lyase (2-dehydro-3-deoxy-D-gluconate-forming), EC 4.2.1.140, 4.2.1.39
   GLCN => H2O + 2-keto-3-deoxygluconate  (cytosol)
   Genes: CP000822_1_1314
   MetaNetX MNXR107047

22. ATP:2-dehydro-3-deoxy-D-gluconate 6-phosphotransferase, EC 2.7.1.178, 2.7.1.45
   ATP + 2-keto-3-deoxygluconate => H+ + ADP + 2-Keto-3-deoxy-6-phosphogluconate  (cytosol)
   Genes: CP000822_1_4124 or CP000822_1_4155
   MetaNetX MNXR97216

23. ATP:2-dehydro-3-deoxy-D-gluconate 6-phosphotransferase, EC 2.7.1.178, 2.7.1.45
   ATP + 2-keto-3-deoxygluconate => H+ + ADP + 2-Dehydro-3-deoxy-D-galactonate 6-phosphate  (cytosol)
   Genes: CP000822_1_4124 or CP000822_1_4155

24. gluconolactonase, EC 3.1.1.17
   H2O [cytosol] + Gluconolactone [cytosol] => GLCN [cytosol] + H+ [extracellular space]
   KEGG R01519; MetaNetX MNXR107037

25. D-glucose:NADP+ 1-oxidoreductase, EC 1.1.1.119, 1.1.1.360
   NADP + ALPHA-D-GLUCOSE <=> H+ + NADPH + Gluconolactone  (cytosol)

26. L-Arabinono-1,5-lactone lactonohydrolase, EC 3.1.1.17
   H2O + L-Arabinono-1,5-lactone => H+ + L-Arabinonate  (cytosol)

27. L-Gulono-1,4-lactone lactonohydrolase, EC 3.1.1.17
   H2O + L-Gulonolactone <=> H+ + Gulonate  (cytosol)
   KEGG R02933; MetaNetX MNXR100250

28. epsilon-Caprolactone lactonohydrolase, EC 3.1.1.17
   H2O + 2-Oxepanone => H+ + 6-Hydroxyhexanoate  (cytosol)
   KEGG R03751; MetaNetX MNXR108397

29. 3-Phospho-D-erythronate hydro-lyase, EC 4.2.1.11
   3-Phospho-D-erythronate <=> H2O + Phosphoenol-4-deoxy-3-tetrulosonate  (cytosol)
   Genes: CP000822_1_1279 or CP000822_1_3446
   KEGG R04206; MetaNetX MNXR108733

30. L-Dehydroascorbate lactonohydrolase, EC 3.1.1.17
   H2O + Dehydroascorbate => 2,3-Dioxo-L-gulonate  (cytosol)
   KEGG R04785; MetaNetX MNXR97151

31. D-glucose:NADP+ 1-oxidoreductase, EC 1.1.1.119, 1.1.1.360
   D-Glucose + NADP => H+ + NADPH + Gluconolactone  (cytosol)
   KEGG R07147; MetaNetX MNXR110846